Pathway: Porphyrin metabolism - Klebsiella pneumoniae subsp. pneumoniae HS11286
KEGG pathway kpm00860
Organism: Klebsiella pneumoniae subsp. pneumoniae HS11286 (Prokaryotes > Bacteria > Enterobacteria > Klebsiella)
Derived from the reference map by orthology, which does not show that the pathway is active here.
Class: Metabolism > Metabolism of cofactors and vitamins

Heme biosynthesis, plants and bacteria, glutamate => heme (module M00121, complete in this genome):
1. L-Glutamate => L-Glutamyl-tRNA(Glu). tRNA(Glu) + L-Glutamate + ATP <=> L-Glutamyl-tRNA(Glu) + Diphosphate + AMP (R05578, EC 6.1.1.17). Catalysed by glutamyl-tRNA synthetase: KPHS_38200.
2. L-Glutamyl-tRNA(Glu) => (S)-4-Amino-5-oxopentanoate. L-Glutamyl-tRNA(Glu) + NADPH + H+ <=> (S)-4-Amino-5-oxopentanoate + tRNA(Glu) + NADP+ (R04109, EC 1.2.1.70). Catalysed by glutamyl-tRNA reductase: KPHS_32340.
3. (S)-4-Amino-5-oxopentanoate => 5-Aminolevulinate. 5-Aminolevulinate <=> (S)-4-Amino-5-oxopentanoate (R02272, EC 5.4.3.8). Catalysed by glutamate-1-semialdehyde 2,1-aminomutase: KPHS_09030.
4. 5-Aminolevulinate => Porphobilinogen. 2 5-Aminolevulinate <=> Porphobilinogen + 2 H2O (R00036, EC 4.2.1.24). Catalysed by porphobilinogen synthase: KPHS_10540.
5. Porphobilinogen => Hydroxymethylbilane. 4 Porphobilinogen + H2O <=> Hydroxymethylbilane + 4 Ammonia (R00084, EC 2.5.1.61). Catalysed by hydroxymethylbilane synthase: KPHS_01480.
6. Hydroxymethylbilane => Uroporphyrinogen III. Hydroxymethylbilane <=> Uroporphyrinogen III + H2O (R03165, EC 4.2.1.75). Catalysed by uroporphyrinogen-III synthase: KPHS_01470.
7. Uroporphyrinogen III => Coproporphyrinogen III. Uroporphyrinogen III <=> Coproporphyrinogen III + 4 CO2 (R03197, EC 4.1.1.37). Catalysed by uroporphyrinogen decarboxylase: KPHS_02160.
8. Coproporphyrinogen III => Protoporphyrinogen IX. Coproporphyrinogen III + Oxygen <=> Protoporphyrinogen IX + 2 CO2 + 2 H2O (R03220, EC 1.3.3.3). Catalysed by coproporphyrinogen III oxidase: KPHS_38490. Alternatively: Coproporphyrinogen III + 2 S-Adenosyl-L-methionine <=> Protoporphyrinogen IX + 2 CO2 + 2 L-Methionine + 2 5'-Deoxyadenosine (R06895, EC 1.3.98.3). Catalysed by oxygen-independent coproporphyrinogen III oxidase: KPHS_00240.
9. Protoporphyrinogen IX => Protoporphyrin. Protoporphyrinogen IX + 3 Quinone <=> Protoporphyrin + 3 Hydroquinone (R09489, EC 1.3.5.3). Catalysed by menaquinone-dependent protoporphyrinogen oxidase: KPHS_01900.
10. Protoporphyrin => Heme. Protoporphyrin + Fe2+ <=> Heme + 2 H+ (R00310, EC 4.98.1.1). Catalysed by protoporphyrin/coproporphyrin ferrochelatase: KPHS_12030.

Cobalamin biosynthesis, cobyrinate a,c-diamide => cobalamin (module M00122, complete in this genome):
1. Cob(II)yrinate a,c diamide => Adenosyl cobyrinate a,c diamide. 2 ATP + 2 Cob(II)yrinate a,c diamide + [Reduced NADPH---hemoprotein reductase] <=> 2 Triphosphate + 2 Adenosyl cobyrinate a,c diamide + [Oxidized NADPH---hemoprotein reductase] (R12184, EC 2.5.1.17). Catalysed by cob(I)alamin adenosyltransferase: KPHS_46230; cob(I)alamin adenosyltransferase: KPHS_21690.
2. Adenosyl cobyrinate a,c diamide => Adenosyl cobyrinate hexaamide. Adenosyl cobyrinate a,c diamide + 4 L-Glutamine + 4 ATP + 4 H2O <=> Adenosyl cobyrinate hexaamide + 4 L-Glutamate + 4 Orthophosphate + 4 ADP (R05225, EC 6.3.5.10). Catalysed by adenosylcobyric acid synthase: KPHS_42480.
3. Adenosyl cobyrinate hexaamide => Adenosyl cobinamide. ATP + Adenosyl cobyrinate hexaamide + (R)-1-Aminopropan-2-ol <=> ADP + Orthophosphate + Adenosyl cobinamide (R07302, EC 6.3.1.10). Catalysed by adenosylcobinamide-phosphate synthase: KPHS_42630.
4. Adenosyl cobinamide => Adenosyl cobinamide phosphate. Adenosyl cobinamide + ATP <=> Adenosyl cobinamide phosphate + ADP (R05221, EC 2.7.1.156). Catalysed by adenosylcobinamide kinase / adenosylcobinamide-phosphate guanylyltransferase: KPHS_42470. Alternatively: Adenosyl cobinamide + GTP <=> Adenosyl cobinamide phosphate + GDP (R06558, EC 2.7.1.156). Catalysed by adenosylcobinamide kinase / adenosylcobinamide-phosphate guanylyltransferase: KPHS_42470.
Alternative to steps 3-4: Adenosyl cobyrinate hexaamide => Adenosyl cobinamide phosphate. Adenosyl cobyrinate hexaamide + D-1-Aminopropan-2-ol O-phosphate + ATP <=> Adenosyl cobinamide phosphate + ADP + Orthophosphate (R06529, EC 6.3.1.10). Catalysed by adenosylcobinamide-phosphate synthase: KPHS_42630.
5. Adenosyl cobinamide phosphate => Adenosine-GDP-cobinamide. Adenosyl cobinamide phosphate + GTP <=> Adenosine-GDP-cobinamide + Diphosphate (R05222, EC 2.7.7.62). Catalysed by adenosylcobinamide kinase / adenosylcobinamide-phosphate guanylyltransferase: KPHS_42470.
6. New starting compound: Dimethylbenzimidazole => N1-(5-Phospho-alpha-D-ribosyl)-5,6-dimethylbenzimidazole. Nicotinate D-ribonucleotide + Dimethylbenzimidazole <=> Nicotinate + N1-(5-Phospho-alpha-D-ribosyl)-5,6-dimethylbenzimidazole + H+ (R04148, EC 2.4.2.21). Catalysed by nicotinate-nucleotide--dimethylbenzimidazole phosphoribosyltransferase: KPHS_35230, KPHS_42460.
7. N1-(5-Phospho-alpha-D-ribosyl)-5,6-dimethylbenzimidazole => alpha-Ribazole. N1-(5-Phospho-alpha-D-ribosyl)-5,6-dimethylbenzimidazole + H2O <=> alpha-Ribazole + Orthophosphate (R04594, EC 3.1.3.73). Catalysed by alpha-ribazole phosphatase: KPHS_15090.
8. Adenosine-GDP-cobinamide + alpha-Ribazole => Cobamide coenzyme. Cobamide coenzyme + GMP <=> Adenosine-GDP-cobinamide + alpha-Ribazole (R05223, EC 2.7.8.26). Catalysed by adenosylcobinamide-GDP ribazoletransferase: KPHS_35240.

Siroheme biosynthesis, glutamyl-tRNA => siroheme (module M00846, complete in this genome):
1. L-Glutamyl-tRNA(Glu) => (S)-4-Amino-5-oxopentanoate. Reaction R04109 (KPHS_32340), as in step 2 of module M00121.
2. (S)-4-Amino-5-oxopentanoate => 5-Aminolevulinate. Reaction R02272 (KPHS_09030), as in step 3 of module M00121.
3. 5-Aminolevulinate => Porphobilinogen. Reaction R00036 (KPHS_10540), as in step 4 of module M00121.
4. Porphobilinogen => Hydroxymethylbilane. Reaction R00084 (KPHS_01480), as in step 5 of module M00121.
5. Hydroxymethylbilane => Uroporphyrinogen III. Reaction R03165 (KPHS_01470), as in step 6 of module M00121.
6. Uroporphyrinogen III => Precorrin 2. 2 S-Adenosyl-L-methionine + Uroporphyrinogen III <=> 2 S-Adenosyl-L-homocysteine + Precorrin 2 (R03194, EC 2.1.1.107). Catalysed by uroporphyrin-III C-methyltransferase / precorrin-2 dehydrogenase / sirohydrochlorin ferrochelatase: KPHS_41900, KPHS_49060; uroporphyrin-III C-methyltransferase: KPHS_01460.
7. Precorrin 2 => Sirohydrochlorin. Precorrin 2 + NAD+ <=> Sirohydrochlorin + NADH + H+ (R03947, EC 1.3.1.76). Catalysed by uroporphyrin-III C-methyltransferase / precorrin-2 dehydrogenase / sirohydrochlorin ferrochelatase: KPHS_41900, KPHS_49060.
8. Sirohydrochlorin => Siroheme. Siroheme + 2 H+ <=> Fe2+ + Sirohydrochlorin (R02864, EC 4.99.1.4). Catalysed by uroporphyrin-III C-methyltransferase / precorrin-2 dehydrogenase / sirohydrochlorin ferrochelatase: KPHS_41900, KPHS_49060.

Cobalamin biosynthesis, anaerobic, uroporphyrinogen III => sirohydrochlorin => cobyrinate a,c-diamide (module M00924, partly present):
1. Uroporphyrinogen III => Precorrin 2. Reaction R03194 (KPHS_41900, KPHS_49060, KPHS_01460), as in step 6 of module M00846.
2. Precorrin 2 => Sirohydrochlorin. Reaction R03947 (KPHS_41900, KPHS_49060), as in step 7 of module M00846.
3. Sirohydrochlorin => Cobalt-sirohydrochlorin. Sirohydrochlorin + Cobalt ion <=> Cobalt-sirohydrochlorin + 2 H+ (R05807, EC 4.99.1.3). Catalysed by sirohydrochlorin cobaltochelatase: KPHS_42540.
4. Cobalt-sirohydrochlorin => Cobalt-factor III. Cobalt-sirohydrochlorin + S-Adenosyl-L-methionine <=> Cobalt-factor III + S-Adenosyl-L-homocysteine (R05808, EC 2.1.1.151). Catalysed by precorrin-2/cobalt-factor-2 C20-methyltransferase: KPHS_42530.
5. Cobalt-factor III => Cobalt-precorrin 4. S-Adenosyl-L-methionine + Cobalt-factor III + Reduced acceptor <=> S-Adenosyl-L-homocysteine + Cobalt-precorrin 4 + Acceptor (R11580, EC 2.1.1.272). Catalysed by precorrin-3B C17-methyltransferase / cobalt-factor III methyltransferase: KPHS_42560.
6. Cobalt-precorrin 4 => Cobalt-precorrin 5A. Cobalt-precorrin 4 + S-Adenosyl-L-methionine <=> Cobalt-precorrin 5A + S-Adenosyl-L-homocysteine (R05810, EC 2.1.1.271). Catalysed by precorrin-4/cobalt-precorrin-4 C11-methyltransferase: KPHS_42580.
7. Cobalt-precorrin 5A => Cobalt-precorrin 5B. Cobalt-precorrin 5A + H2O <=> Cobalt-precorrin 5B + Acetaldehyde (R07772, EC 3.7.1.12). Catalysed by cobalt-precorrin 5A hydrolase: KPHS_42570.
8. Cobalt-precorrin 5B => Cobalt-precorrin 6. Cobalt-precorrin 5B + S-Adenosyl-L-methionine <=> Cobalt-precorrin 6 + S-Adenosyl-L-homocysteine (R07773, EC 2.1.1.195). Catalysed by cobalt-precorrin-5B (C1)-methyltransferase: KPHS_42610.
9. Cobalt-precorrin 6 => Cobalt-dihydro-precorrin 6. Cobalt-precorrin 6 + NADH + H+ <=> Cobalt-dihydro-precorrin 6 + NAD+ (R05812, EC 1.3.1.106). Catalysed by precorrin-6A/cobalt-precorrin-6A reductase: KPHS_42550.
10. Cobalt-dihydro-precorrin 6 => Cobalt-precorrin 7. Cobalt-dihydro-precorrin 6 + S-Adenosyl-L-methionine <=> Cobalt-precorrin 7 + S-Adenosyl-L-homocysteine + CO2 (R07774, EC 2.1.1.196). Catalysed by cobalt-precorrin-6B (C15)-methyltransferase: KPHS_42590.
11. Cobalt-precorrin 7 => Cobalt-precorrin 8. Cobalt-precorrin 7 + S-Adenosyl-L-methionine <=> Cobalt-precorrin 8 + S-Adenosyl-L-homocysteine (R07775, EC 2.1.1.289). Catalysed by cobalt-precorrin-7 (C5)-methyltransferase: KPHS_42600.
12. Cobalt-precorrin 8 <=> Cobyrinate (R05814, EC 5.4.99.60). Catalysed by precorrin-8X/cobalt-precorrin-8 methylmutase: KPHS_42620.
13. Cobyrinate => Cob(II)yrinate a,c diamide. Cobyrinate + 2 L-Glutamine + 2 ATP + 2 H2O <=> Cob(II)yrinate a,c diamide + 2 L-Glutamate + 2 ADP + 2 Orthophosphate (R05815, EC 6.3.5.11). Catalysed by cobyrinic acid a,c-diamide synthase: KPHS_42640.

Cobalamin biosynthesis, aerobic, uroporphyrinogen III => precorrin 2 => cobyrinate a,c-diamide (module M00925, partly present):
1. Uroporphyrinogen III => Precorrin 2. Reaction R03194 (KPHS_41900, KPHS_49060, KPHS_01460), as in step 6 of module M00846.
2. Precorrin 2 => Precorrin 3A. S-Adenosyl-L-methionine + Precorrin 2 <=> S-Adenosyl-L-homocysteine + Precorrin 3A + H+ (R03948, EC 2.1.1.130). Catalysed by precorrin-2/cobalt-factor-2 C20-methyltransferase: KPHS_42530.
3. Precorrin 3A => Precorrin 3B. Reaction R05217. No gene is listed for this step.
4. Precorrin 3B => Precorrin 4. S-Adenosyl-L-methionine + Precorrin 3B <=> S-Adenosyl-L-homocysteine + Precorrin 4 (R05180, EC 2.1.1.131). Catalysed by precorrin-3B C17-methyltransferase / cobalt-factor III methyltransferase: KPHS_42560.
5. Precorrin 4 => Precorrin 5. S-Adenosyl-L-methionine + Precorrin 4 <=> S-Adenosyl-L-homocysteine + Precorrin 5 (R05181, EC 2.1.1.133). Catalysed by precorrin-4/cobalt-precorrin-4 C11-methyltransferase: KPHS_42580.
6. Precorrin 5 => Precorrin 6X. Reaction R05219. No gene is listed for this step.
7. Precorrin 6X => Precorrin 6Y. Precorrin 6Y + NADP+ <=> Precorrin 6X + NADPH + H+ (R05150, EC 1.3.1.54). Catalysed by precorrin-6A/cobalt-precorrin-6A reductase: KPHS_42550.
8. Precorrin 6Y => Precorrin 8X. Reaction R05149. No gene is listed for this step.
9. Precorrin 8X <=> Hydrogenobyrinate (R05177, EC 5.4.99.61). Catalysed by precorrin-8X/cobalt-precorrin-8 methylmutase: KPHS_42620.
10. Hydrogenobyrinate => Hydrogenobyrinate a,c diamide. Hydrogenobyrinate + 2 L-Glutamine + 2 ATP + 2 H2O <=> Hydrogenobyrinate a,c diamide + 2 Orthophosphate + 2 L-Glutamate + 2 ADP (R05224, EC 6.3.5.9). Catalysed by cobyrinic acid a,c-diamide synthase: KPHS_42640.
11. Hydrogenobyrinate a,c diamide => Cob(II)yrinate a,c diamide. Hydrogenobyrinate a,c diamide + Cobalt ion + ATP + H2O <=> Cob(II)yrinate a,c diamide + Orthophosphate + ADP + H+ (R05227, EC 6.6.1.2). Catalysed by cobaltochelatase CobS: KPHS_p100150.

Further reactions:
Coproporphyrin III => Fe-coproporphyrin III. Fe-coproporphyrin III + 2 H+ <=> Coproporphyrin III + Fe2+ (R11329, EC 4.99.1.9). Catalysed by protoporphyrin/coproporphyrin ferrochelatase: KPHS_12030.
Cob(I)yrinate a,c diamide => Adenosyl cobyrinate a,c diamide. Cob(I)yrinate a,c diamide + ATP <=> Adenosyl cobyrinate a,c diamide + Triphosphate (R05220, EC 2.5.1.17). Catalysed by cob(I)alamin adenosyltransferase: KPHS_46230; cob(I)alamin adenosyltransferase: KPHS_21690.
Uroporphyrinogen I => Coproporphyrinogen I. Uroporphyrinogen I <=> Coproporphyrinogen I + 4 CO2 (R04972, EC 4.1.1.37). Catalysed by uroporphyrinogen decarboxylase: KPHS_02160.
Fe2+ => Fe3+. Oxygen + 4 Fe2+ + 4 H+ <=> 4 Fe3+ + 2 H2O (R00078, EC 1.16.3.1). Catalysed by bacterioferritin: KPHS_48720.
Heme => Heme O. Heme + H2O + trans,trans-Farnesyl diphosphate <=> Heme O + Diphosphate (R07411, EC 2.5.1.141). Catalysed by heme o synthase: KPHS_11300.
Cob(I)alamin => Cobamide coenzyme. ATP + Cob(I)alamin <=> Triphosphate + Cobamide coenzyme (R01492, EC 2.5.1.154, 2.5.1.17). Catalysed by cob(I)alamin adenosyltransferase: KPHS_46230; ethanolamine utilization cobalamin adenosyltransferase: KPHS_38630; cob(I)alamin adenosyltransferase: KPHS_21690.
L-Threonine => L-Threonine O-3-phosphate. L-Threonine + ATP <=> L-Threonine O-3-phosphate + ADP (R06531, EC 2.7.1.177). Catalysed by L-threonine kinase: KPHS_42860.
L-Threonine O-3-phosphate => D-1-Aminopropan-2-ol O-phosphate. L-Threonine O-3-phosphate <=> D-1-Aminopropan-2-ol O-phosphate + CO2 (R06530, EC 4.1.1.81). Catalysed by threonine-phosphate decarboxylase: KPHS_42870.
Cobinamide => Adenosyl cobinamide. ATP + Cobinamide <=> Triphosphate + Adenosyl cobinamide (R07268, EC 2.5.1.17). Catalysed by cob(I)alamin adenosyltransferase: KPHS_46230; cob(I)alamin adenosyltransferase: KPHS_21690.

Modules complete in this genome:
Heme biosynthesis, plants and bacteria, glutamate => heme (M00121)
Cobalamin biosynthesis, cobyrinate a,c-diamide => cobalamin (M00122)
Siroheme biosynthesis, glutamyl-tRNA => siroheme (M00846)
